One subsystem of Model Exported from COBRA Toolbox (emilpaulitz/PCM), a genome-scale metabolic model of Arabidopsis thaliana: 19 reactions and 50 genes.

1. (S)-Malate:NADP+ oxidoreductase(oxaloacetate-decarboxylating), EC 1.1.1.40
   NADP+ + Malate → NADPH + CO2, carbon dioxide + Pyruvate  (chloroplast)
   Genes: LOC120087255 or lcl_NC_052352.1_prot_XP_038884200.1_869 or lcl_NC_052357.1_prot_XP_038900186.1_458 or lcl_NC_052357.1_prot_XP_038900188.1_459

2. ATP:pyruvate,phosphate phosphotransferase, EC 2.7.9.1
   Adenosine 5-triphosphate + Orthophosphate + Pyruvate → Diphosphate, Pyrophosphate + Adenosine 5-monophosphate + Phosphoenolpyruvate + H+, proton  (chloroplast)
   Genes: lcl_NC_052349.1_prot_XP_038898878.1_890 or lcl_NC_052349.1_prot_XP_038898885.1_891

3. (S)-malate:NADP+ oxidoreductase, EC 1.1.1.82
   NADP+ + Malate ⇌ NADPH + Oxaloacetate + H+, proton  (chloroplast)
   Genes: LOC120081316 or lcl_NC_052355.1_prot_XP_038891999.1_760

4. L-Aspartate:2-oxoglutarate aminotransferase, EC 2.6.1.1
   alpha-Ketoglutarate, 2-Oxoglutarate + Aspartate ⇌ Glutamate + Oxaloacetate  (chloroplast)
   Genes: LOC120070262 or LOC120073366 or LOC120074959 or lcl_NC_052352.1_prot_XP_038883998.1_34 or lcl_NC_052352.1_prot_XP_038883999.1_33

5. L-alanine:2-oxoglutarate aminotransferase, EC 2.6.1.2
   alpha-Ketoglutarate, 2-Oxoglutarate + L-Alanine ⇌ Pyruvate + Glutamate  (chloroplast)
   Genes: lcl_NC_052349.1_prot_XP_038897972.1_2830 or lcl_NC_052352.1_prot_XP_038886761.1_675 or lcl_NC_052352.1_prot_XP_038886762.1_677 or lcl_NC_052352.1_prot_XP_038886763.1_676 or lcl_NC_052355.1_prot_XP_038892672.1_1773 or lcl_NC_052355.1_prot_XP_038892673.1_1774 or lcl_NC_052355.1_prot_XP_038892675.1_1775 or lcl_NC_052355.1_prot_XP_038893048.1_1777 or lcl_NC_052357.1_prot_XP_038899959.1_263

6. phosphate:oxaloacetate carboxy-lyase (adding phosphate;phosphoenolpyruvate-forming), EC 4.1.1.31
   Orthophosphate + Oxaloacetate + H+, proton → H2O, water + CO2, carbon dioxide + Phosphoenolpyruvate  (chloroplast)
   Note: Imported from aragem model, gpr from Uniprot

7. D-Fructose-1,6-bisphosphate 1-phosphohydrolase, EC 3.1.3.11
   H2O, water + Fructose 1,6-bisphosphate → Orthophosphate + 2 H+, proton + D-Fructose 6-phosphate  (chloroplast)
   Genes: LOC120074274 or LOC120074415 or lcl_NC_052351.1_prot_XP_038883460.1_2097 or lcl_NC_052351.1_prot_XP_038883461.1_2098

8. D-glyceraldehyde-3-phosphate:NADP+ oxidoreductase (phosphorylating), EC 1.2.1.13, 1.2.1.59
   NADPH + H+, proton + 3-Phospho-D-glyceroyl phosphate → NADP+ + Orthophosphate + Glyceraldehyde 3-phosphate  (chloroplast)
   Genes: (lcl_NC_052349.1_prot_XP_038892880.1_1845 and lcl_NC_052357.1_prot_XP_038899767.1_2843) or (lcl_NC_052357.1_prot_XP_038899767.1_2843 and lcl_NC_052349.1_prot_XP_038892880.1_1845)

9. D-glyceraldehyde-3-phosphate aldose-ketose-isomerase, EC 5.3.1.1
   Glyceraldehyde 3-phosphate ⇌ Dihydroxyacetone phosphate  (chloroplast)
   Genes: LOC120089284 or lcl_NC_052358.1_prot_XP_038902633.1_1892

10. D-fructose-1,6-bisphosphate D-glyceraldehyde-3-phosphate-lyase (glycerone-phosphate-forming), EC 4.1.2.13
   Fructose 1,6-bisphosphate ⇌ 4 H+, proton + Dihydroxyacetone phosphate + Glyceraldehyde 3-phosphate  (chloroplast)
   Genes: LOC120068269 or LOC120088277 or lcl_NC_052358.1_prot_XP_038901391.1_1934 or lcl_NC_052360.1_prot_XP_038875914.1_859

11. D-Fructose 6-phosphate:D-glyceraldehyde-3-phosphate glycolaldehyde transferase, EC 2.2.1.1
   D-Fructose 6-phosphate + Glyceraldehyde 3-phosphate ⇌ 2 H+, proton + Xylulose 5-phosphate + Erythrose 4-phosphate  (chloroplast)
   Genes: LOC120067275 or LOC120080888 or lcl_NC_052349.1_prot_XP_038891486.1_251 or lcl_NC_052360.1_prot_XP_038874737.1_2598

12. D-xylulose-5-phosphate:thiamin diphosphate glycolaldehydetransferase;, EC 2.2.1.1
   ThPP, Thiamine pyrophosphate + 2 H+, proton + Xylulose 5-phosphate ⇌ Glyceraldehyde 3-phosphate + alpha,beta-Dihydroxyethyl-TPP  (chloroplast)
   Genes: LOC120067275 or LOC120080888 or lcl_NC_052349.1_prot_XP_038891486.1_251 or lcl_NC_052360.1_prot_XP_038874737.1_2598

13. D-sedoheptulose-7-phosphate:thiamin diphosphate glycolaldehydetransferase, EC 2.2.1.1
   ThPP, Thiamine pyrophosphate + 2 H+, proton + Sedoheptulose 7-phosphate ⇌ D-Ribose 5-phosphate + alpha,beta-Dihydroxyethyl-TPP  (chloroplast)
   Genes: LOC120067275 or LOC120080888 or lcl_NC_052349.1_prot_XP_038891486.1_251 or lcl_NC_052360.1_prot_XP_038874737.1_2598

14. D-ribose-5-phosphate aldose-ketose-isomerase, EC 5.3.1.6
   D-Ribose 5-phosphate ⇌ Ribulose 5-phosphate  (chloroplast)
   Genes: LOC120080528

15. Ru5P kinase, EC 2.7.1.19
   Adenosine 5-triphosphate + Ribulose 5-phosphate → Adenosine 5-diphosphate + H+, proton + Ribulose 1,5-bisphosphate  (chloroplast)
   Genes: LOC120077869 or LOC120081424

16. ATP:3-phospho-D-glycerate 1-phosphotransferase, EC 2.7.2.3
   Adenosine 5-triphosphate + 3-Phosphoglycerate ⇌ Adenosine 5-diphosphate + 3-Phospho-D-glyceroyl phosphate  (chloroplast)
   Genes: LOC120088434 or lcl_NC_052353.1_prot_XP_038888438.1_1997 or lcl_NC_052353.1_prot_XP_038888461.1_1998 or lcl_NC_052358.1_prot_XP_038901653.1_939

17. RuBisCO, EC 4.1.1.39
   H2O, water + CO2, carbon dioxide + Ribulose 1,5-bisphosphate → 2 H+, proton + 2 3-Phosphoglycerate + rubisco carboxylation/oxygenation constraint  (chloroplast)
   Genes: (rbcL_GeneID:65340035_ribulose and RBCS1A [At1g67090]) or (rbcL_GeneID:65340035_ribulose and RBCS3B [At5g38410]) or (rbcL_GeneID:65340035_ribulose and RBCS2B [At5g38420]) or (rbcL_GeneID:65340035_ribulose and RBCS1B [At5g38430])

18. sedoheptulose 1,7-bisphosphate D-glyceraldehyde-3-phosphate-lyase, EC 4.1.2.13
   Sedoheptulose 1,7-bisphosphate ⇌ Dihydroxyacetone phosphate + Erythrose 4-phosphate  (chloroplast)
   Genes: LOC120068269 or LOC120088277 or lcl_NC_052358.1_prot_XP_038901391.1_1934 or lcl_NC_052360.1_prot_XP_038875914.1_859

19. (S)-malate:NAD+ oxidoreductase (decarboxylating), EC 1.1.1.38, 1.1.1.39
   NAD+ + Malate → NADH + CO2, carbon dioxide + Pyruvate  (chloroplast)
   Note: Imported from aragem model, gpr from Uniprot

Subsystem: Calvin-Benson cycle